Model Exported from COBRA Toolbox (emilpaulitz/PCM): MetaCyc:inosine-5'-phosphate biosynthesis II
Organism: an organism or community that the file does not name
8 reactions and 5 genes.

1. PIMCAR carboxy-lyase (PIMCARCL_h), EC 4.1.1.21
   5-Aminoimidazole ribonucleotide + CO2, carbon dioxide + 0.209848 prot_G00474 -> H+, proton + 5-amino-1-(5-phosphonato-D-ribosyl)imidazolium-4-carboxylate  (chloroplast)
   Genes: ATBay_0_2G36940
   Rhea 10792, 10793; KEGG R04209; MetaNetX MNXR108735

2. 1-(5-phospho-D-ribosyl)-5-amino-4-imidazolecarboxylate carboxy-lyase (R04209), EC 4.1.1.21
   H+, proton + 5-amino-1-(5-phosphonato-D-ribosyl)imidazolium-4-carboxylate + 0.209848 prot_G00474 -> 5-Aminoimidazole ribonucleotide + CO2, carbon dioxide  (chloroplast)
   Genes: ATBay_0_2G36940
   Rhea 10792, 10793; KEGG R04209; MetaNetX MNXR108735

3. 1-(5-phospho-D-ribosyl)-5-amino-4-imidazolecarboxylate carboxy-lyase (reversible) (R04209_REV), EC 4.1.1.21
   5-Aminoimidazole ribonucleotide + CO2, carbon dioxide + 0.209848 prot_G00474 -> H+, proton + 5-amino-1-(5-phosphonato-D-ribosyl)imidazolium-4-carboxylate  (chloroplast)
   Genes: ATBay_0_2G36940
   Rhea 10792, 10793; KEGG R04209; MetaNetX MNXR108735

4. SAICAR synthetase (SAICARS_h), EC 6.3.2.6
   Adenosine 5-triphosphate + Aspartate + 5-amino-1-(5-phosphonato-D-ribosyl)imidazolium-4-carboxylate + 0.138602 prot_G00792 -> Adenosine 5-diphosphate + Orthophosphate + 2 H+, proton + (2S)-2-[5-amino-1-(5-O-phosphonato-beta-D-ribosyl)imidazole-4-carboxamido]succinate  (chloroplast)
   Genes: ATBay_0_3G30440
   Rhea 22628, 22629; KEGG R04591; MetaNetX MNXR192576

5. 1-(5'-phosphoribosyl)-5-amino-4-(N-succinocarboxamide)-imidazole AMP-lyase (R04559_EXP_1), EC 4.3.2.2
   (2S)-2-[5-amino-1-(5-O-phosphonato-beta-D-ribosyl)imidazole-4-carboxamido]succinate + 1.83548 prot_G00125 -> 5-amino-1-(5-phospho-D-ribosyl)imidazole-4-carboxamide + Fumarate  (chloroplast)
   Genes: ATBay_0_1G41660
   Rhea 23920, 23921; KEGG R04559; MetaNetX MNXR189171

6. 1-(5'-phosphoribosyl)-5-amino-4-(N-succinocarboxamide)-imidazole AMP-lyase (R04559_EXP_2), EC 4.3.2.2
   (2S)-2-[5-amino-1-(5-O-phosphonato-beta-D-ribosyl)imidazole-4-carboxamido]succinate + 1.85419 prot_G01101 -> 5-amino-1-(5-phospho-D-ribosyl)imidazole-4-carboxamide + Fumarate  (chloroplast)
   Genes: ATBay_0_4G25690
   Rhea 23920, 23921; KEGG R04559; MetaNetX MNXR189171

7. IMP 1,2-hydrolase (decyclizing) (R01127), EC 3.5.4.10
   H2O, water + Inosine 5-Monophosphate + 1.74832 prot_G00467 -> 5-Formamidoimidazole-4-carboxamide ribotide  (chloroplast)
   Genes: ATBay_0_2G34350
   Rhea 18445, 18446; KEGG R01127; MetaNetX MNXR188247

8. IMP 1,2-hydrolase (decyclizing) (reversible) (R01127_REV), EC 3.5.4.10
   5-Formamidoimidazole-4-carboxamide ribotide + 1.74832 prot_G00467 -> H2O, water + Inosine 5-Monophosphate  (chloroplast)
   Genes: ATBay_0_2G34350
   Rhea 18445, 18446; KEGG R01127; MetaNetX MNXR188247

Genes: ATBay_0_2G36940, ATBay_0_2G34350, ATBay_0_1G41660, ATBay_0_4G25690, ATBay_0_3G30440